OXIDATIVE PHOSPHORYLATION in an organism or community that the file does not name
Subsystem of Reduced_model_CF_ZeLa_P4_Bio145 (LewisLabUCSD/iCHO3K), a genome-scale metabolic model of an organism or community that the file does not name. It holds 4 reactions and 43 genes.

reaction | equation | compartment | EC | gene rule | PMID
cytochrome c oxidase, mitochondrial Complex IV | 7.92 proton [mitochondrion] + o2 [mitochondrion] + 4 ferrocytochrome c [mitochondrion] -> 1.96 h2o [mitochondrion] + 4 ferricytochrome c [mitochondrion] + 4 proton [mitochondrial intermembrane space] + 0.02 superoxide anion [mitochondrion] | several | - | COX1 and COX2 and COX3 and LOC100770670 and LOC100757022 and LOC100765757 and LOC100768321 and LOC100764001 and LOC100757101 and (LOC100766809 or LOC100768457) and LOC113837268 and LOC103161269 and (LOC100756540 or LOC100767351) and (LOC100764866 or LOC100772782) and LOC103158861 and (LOC100756118 or LOC100759281) and LOC100755207 and LOC100767292 and LOC100764018 and LOC100762701 and LOC100761465 and LOC100759549 and LOC100766959 and LOC100761903 and LOC100756398 and LOC100763079 and LOC100772471 and LOC100751499 and LOC100758725 and LOC100758878 and LOC100768660 and LOC100769017 | -
Complex II reaction for respiratory chain | ubiquinone-10 + flavin adenine dinucleotide reduced -> ubiquinol-10 + flavin adenine dinucleotide oxidized | mitochondrion | - | Etfdh or (Etfb and Etfa) | -
inorganic diphosphatase | diphosphate + h2o -> proton + 2 phosphate | cytosol | 3.6.1.1 | Ppa1 or Lhpp or Prune1 | -
inorganic diphosphatase | h2o + diphosphate -> proton + 2 phosphate | mitochondrion | 3.6.1.1 | LOC100756805 | -

Genes: COX1, COX2, COX3, LOC100770670, LOC100757022, LOC100765757, LOC100768321, LOC100764001, LOC100757101, LOC100766809, LOC100768457, LOC113837268, LOC103161269, LOC100756540, LOC100767351, LOC100764866, LOC100772782, LOC103158861, LOC100756118, LOC100759281, LOC100755207, LOC100767292, LOC100764018, LOC100762701, LOC100761465, LOC100759549, LOC100766959, LOC100761903, LOC100756398, LOC100763079, LOC100772471, LOC100751499, LOC100758725, LOC100758878, LOC100768660, LOC100769017, Etfdh, Etfb, Etfa, Ppa1, Lhpp, Prune1, LOC100756805